Biosynthesis of cofactors - Limosilactobacillus mucosae
KEGG pathway lmu01240
Organism: Limosilactobacillus mucosae (Prokaryotes > Bacteria > Bacilli > Limosilactobacillus)
Derived from the reference map by orthology, which does not show that the pathway is active here.
Class: Pathway map

Pyrimidine ribonucleotide biosynthesis, UMP => UDP/UTP,CDP/CTP (module M00052, complete in this genome)
1. UMP <=> UDP. ATP + UMP <=> ADP + UDP (R00158, EC 2.7.4.22). Catalysed by uridylate kinase: pyrH (LBLM1_07230).
2. UDP <=> UTP. ATP + UDP <=> ADP + UTP (R00156, EC 2.7.4.6). Catalysed by nucleoside-diphosphate kinase: LBLM1_06120.
3. UTP => CTP. ATP + UTP + Ammonia <=> ADP + Orthophosphate + CTP (R00571, EC 6.3.4.2). Catalysed by CTP synthase: LBLM1_09955. Alternatively: ATP + UTP + L-Glutamine + H2O <=> ADP + Orthophosphate + CTP + L-Glutamate (R00573, EC 6.3.4.2). Catalysed by CTP synthase: LBLM1_09955.
4. CTP <=> CDP. ATP + CDP <=> ADP + CTP (R00570, EC 2.7.4.6). Catalysed by nucleoside-diphosphate kinase: LBLM1_06120.

Coenzyme A biosynthesis, pantothenate => CoA (module M00120, complete in this genome)
1. Pantothenate => D-4'-Phosphopantothenate. ATP + Pantothenate <=> ADP + D-4'-Phosphopantothenate (R03018, EC 2.7.1.33). Catalysed by type I pantothenate kinase: LBLM1_00830.
2. D-4'-Phosphopantothenate => (R)-4'-Phosphopantothenoyl-L-cysteine. CTP + D-4'-Phosphopantothenate + L-Cysteine <=> CMP + Diphosphate + (R)-4'-Phosphopantothenoyl-L-cysteine (R04231, EC 6.3.2.5). Catalysed by phosphopantothenoylcysteine decarboxylase / phosphopantothenate---cysteine ligase: LBLM1_03605.
3. (R)-4'-Phosphopantothenoyl-L-cysteine => Pantetheine 4'-phosphate. (R)-4'-Phosphopantothenoyl-L-cysteine <=> Pantetheine 4'-phosphate + CO2 (R03269, EC 4.1.1.36). Catalysed by phosphopantothenoylcysteine decarboxylase / phosphopantothenate---cysteine ligase: LBLM1_03605.
4. Pantetheine 4'-phosphate => Dephospho-CoA. ATP + Pantetheine 4'-phosphate <=> Diphosphate + Dephospho-CoA (R03035, EC 2.7.7.3). Catalysed by pantetheine-phosphate adenylyltransferase: coaD (LBLM1_07750).
5. Dephospho-CoA => CoA. ATP + Dephospho-CoA <=> ADP + CoA (R00130, EC 2.7.1.24). Catalysed by dephospho-CoA kinase: LBLM1_02740.

Adenine ribonucleotide biosynthesis, IMP => ADP,ATP (module M00049, complete in this genome)
1. IMP => N6-(1,2-Dicarboxyethyl)-AMP. GTP + IMP + L-Aspartate <=> GDP + Orthophosphate + N6-(1,2-Dicarboxyethyl)-AMP (R01135, EC 6.3.4.4). Catalysed by adenylosuccinate synthase: LBLM1_10640.
2. N6-(1,2-Dicarboxyethyl)-AMP => AMP. N6-(1,2-Dicarboxyethyl)-AMP <=> Fumarate + AMP (R01083, EC 4.3.2.2). Catalysed by adenylosuccinate lyase: LBLM1_10265.
3. AMP => ADP. ATP + AMP <=> 2 ADP (R00127, EC 2.7.4.3). Catalysed by adenylate kinase: LBLM1_01620.
4. ADP => ATP. ATP + NDP <=> ADP + Nucleoside triphosphate (R00331, EC 2.7.4.6). Catalysed by nucleoside-diphosphate kinase: LBLM1_06120.

Pimeloyl-ACP biosynthesis, BioC-BioH pathway, malonyl-ACP => pimeloyl-ACP (module M00572, partly present)
1. Malonyl-[acyl-carrier protein] => Malonyl-[acp] methyl ester. Reaction R09543. No gene is listed for this step.
2. Malonyl-[acp] methyl ester => 3-Ketoglutaryl-[acp] methyl ester. Malonyl-[acp] methyl ester + Malonyl-[acyl-carrier protein] <=> 3-Ketoglutaryl-[acp] methyl ester + CO2 + Acyl-carrier protein (R10115, EC 2.3.1.179). Catalysed by 3-oxoacyl-[acyl-carrier-protein] synthase II: LBLM1_09385.
3. 3-Ketoglutaryl-[acp] methyl ester => 3-Hydroxyglutaryl-[acp] methyl ester. 3-Ketoglutaryl-[acp] methyl ester + NADPH + H+ <=> 3-Hydroxyglutaryl-[acp] methyl ester + NADP+ (R10116, EC 1.1.1.100). Catalysed by 3-oxoacyl-[acyl-carrier protein] reductase: LBLM1_03920, LBLM1_09390.
4. 3-Hydroxyglutaryl-[acp] methyl ester => Enoylglutaryl-[acp] methyl ester. 3-Hydroxyglutaryl-[acp] methyl ester <=> Enoylglutaryl-[acp] methyl ester + H2O (R10117, EC 4.2.1.59). Catalysed by 3-hydroxyacyl-[acyl-carrier-protein] dehydratase: LBLM1_09375, LBLM1_09415.
5. Enoylglutaryl-[acp] methyl ester => Glutaryl-[acp] methyl ester. Enoylglutaryl-[acp] methyl ester + NADPH + H+ <=> Glutaryl-[acp] methyl ester + NADP+ (R10118, EC 1.3.1.10). Catalysed by enoyl-[acyl-carrier protein] reductase I: LBLM1_09355.
6. Glutaryl-[acp] methyl ester => 3-Ketopimeloyl-[acp] methyl ester. Glutaryl-[acp] methyl ester + Malonyl-[acyl-carrier protein] <=> 3-Ketopimeloyl-[acp] methyl ester + CO2 + Acyl-carrier protein (R10119, EC 2.3.1.179). Catalysed by 3-oxoacyl-[acyl-carrier-protein] synthase II: LBLM1_09385.
7. 3-Ketopimeloyl-[acp] methyl ester => 3-Hydroxypimeloyl-[acp] methyl ester. 3-Ketopimeloyl-[acp] methyl ester + NADPH + H+ <=> 3-Hydroxypimeloyl-[acp] methyl ester + NADP+ (R10120, EC 1.1.1.100). Catalysed by 3-oxoacyl-[acyl-carrier protein] reductase: LBLM1_03920, LBLM1_09390.
8. 3-Hydroxypimeloyl-[acp] methyl ester => Enoylpimeloyl-[acp] methyl ester. 3-Hydroxypimeloyl-[acp] methyl ester <=> Enoylpimeloyl-[acp] methyl ester + H2O (R10121, EC 4.2.1.59). Catalysed by 3-hydroxyacyl-[acyl-carrier-protein] dehydratase: LBLM1_09375, LBLM1_09415.
9. Enoylpimeloyl-[acp] methyl ester => Pimeloyl-[acyl-carrier protein] methyl ester. Enoylpimeloyl-[acp] methyl ester + NADPH + H+ <=> Pimeloyl-[acyl-carrier protein] methyl ester + NADP+ (R10122, EC 1.3.1.10). Catalysed by enoyl-[acyl-carrier protein] reductase I: LBLM1_09355.
10. Pimeloyl-[acyl-carrier protein] methyl ester => Pimeloyl-[acyl-carrier protein]. Reaction R09725. No gene is listed for this step.

De novo pyrimidine biosynthesis, glutamine (+ PRPP) => UMP (module M00051, partly present)
1. L-Glutamine => Carbamoyl phosphate. 2 ATP + L-Glutamine + HCO3- + H2O <=> 2 ADP + Orthophosphate + L-Glutamate + Carbamoyl phosphate (R00575, EC 6.3.5.5). Catalysed by carbamoyl-phosphate synthase large subunit: LBLM1_06550, LBLM1_06585; carbamoyl-phosphate synthase small subunit: LBLM1_06555, LBLM1_06590.
2. Carbamoyl phosphate => N-Carbamoyl-L-aspartate. Carbamoyl phosphate + L-Aspartate <=> Orthophosphate + N-Carbamoyl-L-aspartate (R01397, EC 2.1.3.2). Catalysed by aspartate carbamoyltransferase catalytic subunit: LBLM1_07485.
3. N-Carbamoyl-L-aspartate => (S)-Dihydroorotate. (S)-Dihydroorotate + H2O <=> N-Carbamoyl-L-aspartate (R01993, EC 3.5.2.3). Catalysed by dihydroorotase: LBLM1_07480.
4. (S)-Dihydroorotate => Orotate. (S)-Dihydroorotate + NAD+ <=> Orotate + H+ + NADH (R01869, EC 1.3.1.14). Catalysed by dihydroorotate dehydrogenase (NAD+) catalytic subunit: LBLM1_10630.
5. Orotate + 5-Phospho-alpha-D-ribose 1-diphosphate => Orotidine 5'-phosphate. Orotidine 5'-phosphate + Diphosphate <=> Orotate + 5-Phospho-alpha-D-ribose 1-diphosphate (R01870, EC 2.4.2.10). Catalysed by orotate phosphoribosyltransferase: LBLM1_10620.
6. Orotidine 5'-phosphate => UMP. Orotidine 5'-phosphate <=> UMP + CO2 (R00965, EC 4.1.1.23). Catalysed by orotidine-5'-phosphate decarboxylase: LBLM1_10625.

C1-unit interconversion, prokaryotes (module M00140, partly present)
1. Tetrahydrofolate => 5,10-Methylenetetrahydrofolate. Reaction R00945. No gene is listed for this step.
2. 5,10-Methylenetetrahydrofolate <=> 5,10-Methenyltetrahydrofolate. 5,10-Methylenetetrahydrofolate + NADP+ <=> 5,10-Methenyltetrahydrofolate + NADPH (R01220, EC 1.5.1.5). Catalysed by methylenetetrahydrofolate dehydrogenase (NADP+) / methenyltetrahydrofolate cyclohydrolase: LBLM1_03495.
3. 5,10-Methenyltetrahydrofolate <=> 10-Formyltetrahydrofolate. 5,10-Methenyltetrahydrofolate + H2O <=> 10-Formyltetrahydrofolate + H+ (R01655, EC 3.5.4.9). Catalysed by methylenetetrahydrofolate dehydrogenase (NADP+) / methenyltetrahydrofolate cyclohydrolase: LBLM1_03495.
4. 10-Formyltetrahydrofolate => Tetrahydrofolate. Tetrahydrofolate + Formate + ATP <=> ADP + Orthophosphate + 10-Formyltetrahydrofolate (R00943, EC 6.3.4.3). Catalysed by formate--tetrahydrofolate ligase: LBLM1_10280.

NAD biosynthesis, aspartate => quinolinate => NAD (module M00115, partly present)
1. L-Aspartate => Iminoaspartate. Reaction R00481 or R07410 or R07407. No gene is listed for this step.
2. Iminoaspartate => Quinolinate. Reaction R04292. No gene is listed for this step.
3. Quinolinate => Nicotinate D-ribonucleotide. Nicotinate D-ribonucleotide + Diphosphate + CO2 <=> Quinolinate + 5-Phospho-alpha-D-ribose 1-diphosphate (R03348, EC 2.4.2.19). Catalysed by nicotinate-nucleotide pyrophosphorylase (carboxylating): LBLM1_05470.
4. Nicotinate D-ribonucleotide => Deamino-NAD+. ATP + Nicotinate D-ribonucleotide <=> Diphosphate + Deamino-NAD+ (R03005, EC 2.7.7.18). Catalysed by nicotinate-nucleotide adenylyltransferase: nadD (LBLM1_02790).
5. Deamino-NAD+ => NAD+. ATP + Deamino-NAD+ + Ammonia <=> AMP + Diphosphate + NAD+ (R00189, EC 6.3.1.5). Catalysed by NAD+ synthase: LBLM1_09690.

Further reactions
L-Glutamate => L-Glutamyl-tRNA(Glu). tRNA(Glu) + L-Glutamate + ATP <=> L-Glutamyl-tRNA(Glu) + Diphosphate + AMP (R05578, EC 6.1.1.24). Catalysed by nondiscriminating glutamyl-tRNA synthetase: LBLM1_09615.
Protoporphyrin => Heme. Protoporphyrin + Fe2+ <=> Heme + 2 H+ (R00310, EC 4.98.1.1). Catalysed by protoporphyrin/coproporphyrin ferrochelatase: LBLM1_00485.
5-Amino-6-(5'-phospho-D-ribitylamino)uracil => 5-Amino-6-(1-D-ribitylamino)uracil. 5-Amino-6-(5'-phospho-D-ribitylamino)uracil + H2O <=> 5-Amino-6-(1-D-ribitylamino)uracil + Orthophosphate (R07280, EC 3.1.3.104). Catalysed by 5-amino-6-(5-phospho-D-ribitylamino)uracil phosphatase: LBLM1_04275.
Riboflavin => FMN. ATP + Riboflavin <=> ADP + FMN (R00549, EC 2.7.1.26). Catalysed by riboflavin kinase / FMN adenylyltransferase: LBLM1_07160.
FMN => FAD. ATP + FMN <=> Diphosphate + FAD (R00161, EC 2.7.7.2). Catalysed by riboflavin kinase / FMN adenylyltransferase: LBLM1_07160.
Adenylyl-[sulfur-carrier protein] => Thiocarboxy-[sulfur-carrier protein]. [Enzyme]-S-sulfanylcysteine + Adenylyl-[sulfur-carrier protein] + Reduced acceptor <=> AMP + Thiocarboxy-[sulfur-carrier protein] + [Enzyme]-cysteine + Acceptor (R07461, EC 2.8.1.4). Catalysed by tRNA uracil 4-sulfurtransferase: LBLM1_08445.
4-Amino-2-methyl-5-(phosphooxymethyl)pyrimidine => 4-Amino-5-hydroxymethyl-2-methylpyrimidine diphosphate. ATP + 4-Amino-2-methyl-5-(phosphooxymethyl)pyrimidine <=> ADP + 4-Amino-5-hydroxymethyl-2-methylpyrimidine diphosphate (R04509, EC 2.7.4.7). Catalysed by hydroxymethylpyrimidine/phosphomethylpyrimidine kinase: LBLM1_04860.
4-Amino-5-hydroxymethyl-2-methylpyrimidine diphosphate + 2-(2-Carboxy-4-methylthiazol-5-yl)ethyl phosphate => Thiamin monophosphate. 4-Amino-5-hydroxymethyl-2-methylpyrimidine diphosphate + 2-(2-Carboxy-4-methylthiazol-5-yl)ethyl phosphate <=> Thiamin monophosphate + Diphosphate + CO2 (R10712, EC 2.5.1.3). Catalysed by thiamine-phosphate pyrophosphorylase: LBLM1_04855.
1,4-Dihydroxy-2-naphthoate + all-trans-Polyprenyl diphosphate => Demethylmenaquinol. all-trans-Polyprenyl diphosphate + 1,4-Dihydroxy-2-naphthoate <=> Demethylmenaquinol + Diphosphate + CO2 (R10757, EC 2.5.1.74). Catalysed by 1,4-dihydroxy-2-naphthoate polyprenyltransferase: LBLM1_04135.
Coproporphyrin III => Fe-coproporphyrin III. Fe-coproporphyrin III + 2 H+ <=> Coproporphyrin III + Fe2+ (R11329, EC 4.99.1.9). Catalysed by protoporphyrin/coproporphyrin ferrochelatase: LBLM1_00485.
7,8-Dihydroneopterin => 6-(Hydroxymethyl)-7,8-dihydropterin. 7,8-Dihydroneopterin <=> Glycolaldehyde + 6-(Hydroxymethyl)-7,8-dihydropterin (R03504, EC 4.1.2.25). Catalysed by 7,8-dihydroneopterin aldolase/epimerase/oxygenase: LBLM1_02575.
6-(Hydroxymethyl)-7,8-dihydropterin => Dihydropteroate. 6-(Hydroxymethyl)-7,8-dihydropterin + 4-Aminobenzoate <=> Dihydropteroate + H2O (R03066, EC 2.5.1.15). Catalysed by dihydropteroate synthase: LBLM1_02600.
6-Hydroxymethyl-7,8-dihydropterin diphosphate => Dihydropteroate. 6-Hydroxymethyl-7,8-dihydropterin diphosphate + 4-Aminobenzoate <=> Diphosphate + Dihydropteroate (R03067, EC 2.5.1.15). Catalysed by dihydropteroate synthase: LBLM1_02600.
Dihydropteroate => Dihydrofolate. ATP + Dihydropteroate + L-Glutamate <=> ADP + Orthophosphate + Dihydrofolate (R02237, EC 6.3.2.12, 6.3.2.17). Catalysed by dihydrofolate synthase / folylpolyglutamate synthase: LBLM1_02590, LBLM1_08430.
Dihydrofolate <=> Tetrahydrofolate. Tetrahydrofolate + NAD+ <=> Dihydrofolate + NADH + H+ (R00936, EC 1.5.1.3). Catalysed by dihydrofolate reductase: LBLM1_06610.
Dihydrofolate <=> Tetrahydrofolate. Tetrahydrofolate + NADP+ <=> Dihydrofolate + NADPH + H+ (R00939, EC 1.5.1.3). Catalysed by dihydrofolate reductase: LBLM1_06610.
D-Glucose 1-phosphate => UDP-glucose. UTP + D-Glucose 1-phosphate <=> Diphosphate + UDP-glucose (R00289, EC 2.7.7.9). Catalysed by UTP--glucose-1-phosphate uridylyltransferase: LBLM1_09220.
2-Oxo-3-hydroxy-4-phosphobutanoate <=> O-Phospho-4-hydroxy-L-threonine. O-Phospho-4-hydroxy-L-threonine + 2-Oxoglutarate <=> 2-Oxo-3-hydroxy-4-phosphobutanoate + L-Glutamate (R05085, EC 2.6.1.52). Catalysed by phosphoserine aminotransferase: LBLM1_07320.
2-Dehydropantoate => (R)-Pantoate. (R)-Pantoate + NADP+ <=> 2-Dehydropantoate + NADPH + H+ (R02472, EC 1.1.1.169). Catalysed by 2-dehydropantoate 2-reductase: LBLM1_09325.
Thiamine => Thiamin diphosphate. ATP + Thiamine <=> AMP + Thiamin diphosphate (R00619, EC 2.7.6.2). Catalysed by thiamine pyrophosphokinase: LBLM1_03645.
(2R)-3-Sulfolactate => 3-Sulfopyruvate. (2R)-3-Sulfolactate + NAD+ <=> 3-Sulfopyruvate + NADH + H+ (R07136, EC 1.1.1.337). Catalysed by L-2-hydroxycarboxylate dehydrogenase (NAD+): LBLM1_05130.
L-Glutamate => gamma-L-Glutamyl-L-cysteine. ATP + L-Glutamate + L-Cysteine <=> ADP + Orthophosphate + gamma-L-Glutamyl-L-cysteine (R00894, EC 6.3.2.2). Catalysed by glutamate---cysteine ligase: LBLM1_02010, LBLM1_04960, LBLM1_05275, LBLM1_07495.
Phylloquinone => Phylloquinol. Phylloquinone + NADH + H+ <=> Phylloquinol + NAD+ (R03816, EC 1.6.5.2). Catalysed by NAD(P)H dehydrogenase (quinone): LBLM1_07085.
GTP => 7,8-Dihydroneopterin 3'-triphosphate. GTP + H2O <=> 7,8-Dihydroneopterin 3'-triphosphate + Formate (R00424, EC 3.5.4.16). Catalysed by GTP cyclohydrolase IA: LBLM1_02585.
4-Methyl-5-(2-phosphooxyethyl)thiazole + 4-Amino-5-hydroxymethyl-2-methylpyrimidine diphosphate => Thiamin monophosphate. 4-Amino-5-hydroxymethyl-2-methylpyrimidine diphosphate + 4-Methyl-5-(2-phosphooxyethyl)thiazole <=> Diphosphate + Thiamin monophosphate (R03223, EC 2.5.1.3). Catalysed by thiamine-phosphate pyrophosphorylase: LBLM1_04855.
Menaquinone => Menaquinol. Menaquinone + H+ + NADH <=> Menaquinol + NAD+ (R02964, EC 1.6.5.2). Catalysed by NAD(P)H dehydrogenase (quinone): LBLM1_07085.
NAD+ => NADP+. ATP + NAD+ <=> ADP + NADP+ (R00104, EC 2.7.1.23). Catalysed by NAD+ kinase: LBLM1_07990.
Dihydrofolate <=> Folate. Dihydrofolate + NAD+ <=> Folate + NADH + H+ (R02235, EC 1.5.1.3). Catalysed by dihydrofolate reductase: LBLM1_06610.
Folate => Tetrahydrofolate. Tetrahydrofolate + 2 NAD+ <=> Folate + 2 NADH + 2 H+ (R00937, EC 1.5.1.3). Catalysed by dihydrofolate reductase: LBLM1_06610.
Tetrahydrofolate <=> THF-L-glutamate. ATP + Tetrahydrofolate + L-Glutamate <=> ADP + Orthophosphate + THF-L-glutamate (R00942, EC 6.3.2.17). Catalysed by dihydrofolate synthase / folylpolyglutamate synthase: LBLM1_02590, LBLM1_08430.
Folate => Tetrahydrofolate. Tetrahydrofolate + 2 NADP+ <=> Folate + 2 NADPH + 2 H+ (R00940, EC 1.5.1.3). Catalysed by dihydrofolate reductase: LBLM1_06610.
Dihydrofolate <=> Folate. Dihydrofolate + NADP+ <=> Folate + NADPH + H+ (R02236, EC 1.5.1.3). Catalysed by dihydrofolate reductase: LBLM1_06610.
Thiamine => 5-(2-Hydroxyethyl)-4-methylthiazole + 4-Amino-5-hydroxymethyl-2-methylpyrimidine. Thiamine + H2O <=> 4-Amino-5-hydroxymethyl-2-methylpyrimidine + 5-(2-Hydroxyethyl)-4-methylthiazole + H+ (R02133, EC 3.5.99.2). Catalysed by thiaminase (transcriptional activator TenA): LBLM1_03325, LBLM1_04850.
4-Amino-5-hydroxymethyl-2-methylpyrimidine => 4-Amino-2-methyl-5-(phosphooxymethyl)pyrimidine. ATP + 4-Amino-5-hydroxymethyl-2-methylpyrimidine <=> ADP + 4-Amino-2-methyl-5-(phosphooxymethyl)pyrimidine (R03471, EC 2.7.1.49). Catalysed by hydroxymethylpyrimidine/phosphomethylpyrimidine kinase: LBLM1_04860.
5-(2-Hydroxyethyl)-4-methylthiazole => 4-Methyl-5-(2-phosphooxyethyl)thiazole. ATP + 5-(2-Hydroxyethyl)-4-methylthiazole <=> ADP + 4-Methyl-5-(2-phosphooxyethyl)thiazole (R04448, EC 2.7.1.50). Catalysed by hydroxyethylthiazole kinase: LBLM1_04865.
Enzyme N6-(dihydrolipoyl)lysine <=> Enzyme N6-(lipoyl)lysine. Enzyme N6-(dihydrolipoyl)lysine + NAD+ <=> Enzyme N6-(lipoyl)lysine + NADH + H+ (R07618, EC 1.8.1.4). Catalysed by dihydrolipoyl dehydrogenase: LBLM1_05105.
L-Methionine => S-Adenosyl-L-methionine. Orthophosphate + Diphosphate + S-Adenosyl-L-methionine <=> ATP + L-Methionine + H2O (R00177, EC 2.5.1.6). Catalysed by S-adenosylmethionine synthetase: LBLM1_02390.
Nicotinate => Nicotinate D-ribonucleotide. Nicotinate D-ribonucleotide + Diphosphate + ADP + Orthophosphate <=> Nicotinate + 5-Phospho-alpha-D-ribose 1-diphosphate + ATP + H2O + H+ (R01724, EC 6.3.4.21). Catalysed by nicotinate phosphoribosyltransferase: LBLM1_09695, LBLM1_09980.
L-Cysteine => [Enzyme]-S-sulfanylcysteine. [Enzyme]-cysteine + L-Cysteine <=> [Enzyme]-S-sulfanylcysteine + L-Alanine (R07460, EC 2.8.1.7). Catalysed by cysteine desulfurase: LBLM1_08450, LBLM1_08955.
Octanoic acid => [Lipoyl-carrier protein E2]-N6-octanoyl-L-lysine. ATP + Octanoic acid + Lipoyl-carrier protein E2 <=> [Lipoyl-carrier protein E2]-N6-octanoyl-L-lysine + AMP + Diphosphate (R12429, EC 6.3.1.20). Catalysed by lipoate---protein ligase: LBLM1_05110.
7,8-Dihydrobiopterin => Tetrahydrobiopterin. Tetrahydrobiopterin + NADP+ <=> 7,8-Dihydrobiopterin + NADPH + H+ (R11765, EC 1.5.1.3). Catalysed by dihydrofolate reductase: LBLM1_06610.
THF-polyglutamate <=> THF-polyglutamate. ATP + THF-polyglutamate(n) + L-Glutamate <=> ADP + Orthophosphate + THF-polyglutamate(n+1) (R04241, EC 6.3.2.17). Catalysed by dihydrofolate synthase / folylpolyglutamate synthase: LBLM1_02590, LBLM1_08430.

Other genes on the map
LBLM1_02580: 2-amino-4-hydroxy-6-hydroxymethyldihydropteridine pyrophosphokinase [K00950; EC 2.7.6.3]

Modules complete in this genome
Adenine ribonucleotide biosynthesis, IMP => ADP,ATP (M00049)
Pyrimidine ribonucleotide biosynthesis, UMP => UDP/UTP,CDP/CTP (M00052)
Coenzyme A biosynthesis, pantothenate => CoA (M00120)
